AGORA2 Cutibacterium acnes HL027PA2: Lipopolysaccharide biosynthesis
Organism: Cutibacterium acnes HL027PA2
3 reactions and 4 genes.

1. Glucosyltransferase IV, reversible (GLCTR4r), EC 2.4.1.-
   phosphate + Sucrose <=> D-Fructose + D-Glucose 1-phosphate  (cytosol)
   Genes: HMPREF9610_RS07845

2. D-glycero-D-manno-heptose 1,7-bisphosphate phosphatase (GMHEPPA), EC 3.1.3.82, 3.1.3.83
   D-Glycero-D-manno-heptose 1,7-bisphosphate + H2O => D-Glycero-D-manno-heptose 1-phosphate + phosphate  (cytosol)
   Genes: WP_032497236.1

3. 3-deoxy-manno-octulosonate cytidylyltransferase (KDOCT2), EC 2.7.7.38
   CTP + 3-Deoxy-D-manno-2-octulosonate => CMP-3-deoxy-D-manno-octulosonate + Diphosphate  (cytosol)
   Genes: HMPREF9610_RS04560 or WP_002516978.1

Genes: HMPREF9610_RS07845, WP_032497236.1, HMPREF9610_RS04560, WP_002516978.1